AC (cumbof/muODE): ARGSYN-SUCC-PWY
Organism: an organism or community that the file does not name
5 reactions and 5 genes.

reaction | equation | compartment | EC | gene rule | PMID
rxn00414_c0: hydrogen-carbonate:L-glutamine amido-ligase (ADP-forming, carbamate-phosphorylating) | H2O + 2 ATP + L-Glutamine + H2CO3 -> Phosphate + 2 H+ + 2 ADP + L-Glutamate + Carbamoylphosphate | cytosol | 6.3.5.5 | CP102254_1_2507 and CP102254_1_2508 | -
rxn02944_c0: N2-succinyl-L-ornithine:2-oxoglutarate 5-aminotransferase | 2-Oxoglutarate + N2-Succinyl-L-ornithine <-> L-Glutamate + N-Succinyl-L-glutamate 5-semialdehyde | cytosol | 2.6.1.81 | CP102254_1_1971 | -
rxn01434_c0: L-Citrulline:L-aspartate ligase (AMP-forming) | ATP + L-Aspartate + Citrulline -> PPi + 2 H+ + AMP + L-Argininosuccinate | cytosol | 6.3.4.5 | CP102254_1_1975 | -
rxn00802_c0: 2-(Nomega-L-arginino)succinate arginine-lyase (fumarate-forming) | L-Argininosuccinate <-> Fumarate + L-Arginine | cytosol | 4.3.2.1 | CP102254_1_1980 | -
rxn07456_c0: rxn07456 | NH3 + 2 ATP + H2CO3 -> Phosphate + 2 H+ + 2 ADP + Carbamoylphosphate | cytosol | 6.3.5.5 | CP102254_1_2507 and CP102254_1_2508 | -

Genes: CP102254_1_2507, CP102254_1_2508, CP102254_1_1980, CP102254_1_1975, CP102254_1_1971